A KEGG organism pathway
Organism: Burkholderia sp. CCGE1001 (Prokaryotes > Bacteria > Betaproteobacteria > Burkholderia)
Derived from the reference map by orthology, which does not show that the pathway is active here.

Reaction sequence 1:
1. Phosphoenolpyruvate + D-Erythrose 4-phosphate => 2-Dehydro-3-deoxy-D-arabino-heptonate 7-phosphate. Phosphoenolpyruvate + D-Erythrose 4-phosphate + H2O <=> 2-Dehydro-3-deoxy-D-arabino-heptonate 7-phosphate + Orthophosphate (R01826, EC 2.5.1.54). Catalysed by 3-deoxy-7-phosphoheptulonate synthase: BC1001_0439, BC1001_4047.
2. 2-Dehydro-3-deoxy-D-arabino-heptonate 7-phosphate => 3-Dehydroquinate. 2-Dehydro-3-deoxy-D-arabino-heptonate 7-phosphate <=> 3-Dehydroquinate + Orthophosphate (R03083, EC 4.2.3.4). Catalysed by 3-dehydroquinate synthase: BC1001_3235.
3. 3-Dehydroquinate <=> 3-Dehydroshikimate. 3-Dehydroquinate <=> 3-Dehydroshikimate + H2O (R03084, EC 4.2.1.10). Catalysed by 3-dehydroquinate dehydratase II: BC1001_3064, BC1001_4110.
4. 3-Dehydroshikimate <=> Shikimate. Shikimate + NADP+ <=> 3-Dehydroshikimate + NADPH + H+ (R02413, EC 1.1.1.25). Catalysed by shikimate dehydrogenase: BC1001_3058, BC1001_3873, aroE (BC1001_PA6182).
5. Shikimate => Shikimate 3-phosphate. ATP + Shikimate <=> ADP + Shikimate 3-phosphate (R02412, EC 2.7.1.71). Catalysed by shikimate kinase: BC1001_3236, aroK (BC1001_PA6180).
6. Shikimate 3-phosphate <=> 5-O-(1-Carboxyvinyl)-3-phosphoshikimate. Phosphoenolpyruvate + Shikimate 3-phosphate <=> Orthophosphate + 5-O-(1-Carboxyvinyl)-3-phosphoshikimate (R03460, EC 2.5.1.19). Catalysed by 3-phosphoshikimate 1-carboxyvinyltransferase: BC1001_2633.
7. 5-O-(1-Carboxyvinyl)-3-phosphoshikimate => Chorismate. 5-O-(1-Carboxyvinyl)-3-phosphoshikimate <=> Chorismate + Orthophosphate (R01714, EC 4.2.3.5). Catalysed by chorismate synthase: BC1001_2424.

Reaction sequence 2:
1. Chorismate => Anthranilate. Chorismate + Ammonia <=> Anthranilate + Pyruvate + H2O (R00985, EC 4.1.3.27). Catalysed by anthranilate synthase component I: BC1001_3135; anthranilate synthase component II: BC1001_3136. Alternatively: Chorismate + L-Glutamine <=> Anthranilate + Pyruvate + L-Glutamate (R00986, EC 4.1.3.27). Catalysed by anthranilate synthase component I: BC1001_3135; anthranilate synthase component II: BC1001_3136.
2. Anthranilate <=> N-(5-Phospho-D-ribosyl)anthranilate. N-(5-Phospho-D-ribosyl)anthranilate + Diphosphate <=> Anthranilate + 5-Phospho-alpha-D-ribose 1-diphosphate (R01073, EC 2.4.2.18). Catalysed by anthranilate phosphoribosyltransferase: BC1001_3137.
3. N-(5-Phospho-D-ribosyl)anthranilate <=> 1-(2-Carboxyphenylamino)-1-deoxy-D-ribulose 5-phosphate (R03509, EC 5.3.1.24). Catalysed by phosphoribosylanthranilate isomerase: BC1001_4903.
4. 1-(2-Carboxyphenylamino)-1-deoxy-D-ribulose 5-phosphate <=> Indoleglycerol phosphate. 1-(2-Carboxyphenylamino)-1-deoxy-D-ribulose 5-phosphate <=> Indoleglycerol phosphate + CO2 + H2O (R03508, EC 4.1.1.48). Catalysed by indole-3-glycerol phosphate synthase: BC1001_3138.
5. Indoleglycerol phosphate <=> L-Tryptophan. L-Serine + Indoleglycerol phosphate <=> L-Tryptophan + D-Glyceraldehyde 3-phosphate + H2O (R02722, EC 4.2.1.20). Catalysed by tryptophan synthase alpha chain: BC1001_4906; tryptophan synthase beta chain: BC1001_4904.

Reaction sequence 3:
1. Chorismate <=> Prephenate (R01715, EC 5.4.99.5). Catalysed by chorismate mutase: BC1001_2702, aroQ (BC1001_PA6440); chorismate mutase / prephenate dehydratase: BC1001_2636.
2. Prephenate => Phenylpyruvate. Prephenate <=> Phenylpyruvate + H2O + CO2 (R01373, EC 4.2.1.51, 4.2.1.91). Catalysed by cyclohexadienyl dehydratase: BC1001_3517; chorismate mutase / prephenate dehydratase: BC1001_2636.
3. Phenylpyruvate <=> L-Phenylalanine. L-Phenylalanine + 2-Oxoglutarate <=> Phenylpyruvate + L-Glutamate (R00694, EC 2.6.1.57, 2.6.1.9). Catalysed by histidinol-phosphate aminotransferase: BC1001_0297, BC1001_2635, BC1001_3198; aromatic-amino-acid transaminase: BC1001_1137, BC1001_3702.

Reaction sequence 4:
1. Chorismate <=> Prephenate. Reaction R01715 (BC1001_2702, aroQ, BC1001_2636), as in step 1 of reaction sequence 3.
2. Prephenate <=> 3-(4-Hydroxyphenyl)pyruvate. Prephenate + NAD+ <=> 3-(4-Hydroxyphenyl)pyruvate + CO2 + NADH + H+ (R01728, EC 1.3.1.12). Catalysed by prephenate dehydrogenase: BC1001_2634.
3. 3-(4-Hydroxyphenyl)pyruvate <=> L-Tyrosine. L-Tyrosine + 2-Oxoglutarate <=> 3-(4-Hydroxyphenyl)pyruvate + L-Glutamate (R00734, EC 2.6.1.57, 2.6.1.9). Catalysed by histidinol-phosphate aminotransferase: BC1001_0297, BC1001_2635, BC1001_3198; aromatic-amino-acid transaminase: BC1001_1137, BC1001_3702.

Further reactions:
Prephenate => L-Arogenate. Oxaloacetate + L-Arogenate <=> L-Aspartate + Prephenate (R01731, EC 2.6.1.57). Catalysed by aromatic-amino-acid transaminase: BC1001_1137, BC1001_3702.
L-Arogenate => L-Phenylalanine. L-Arogenate <=> L-Phenylalanine + H2O + CO2 (R00691, EC 4.2.1.51, 4.2.1.91). Catalysed by cyclohexadienyl dehydratase: BC1001_3517; chorismate mutase / prephenate dehydratase: BC1001_2636.
3-Dehydroshikimate => 3,4-Dihydroxybenzoate. 3-Dehydroshikimate <=> 3,4-Dihydroxybenzoate + H2O (R01627, EC 4.2.1.118). Catalysed by 3-dehydroshikimate dehydratase: BC1001_4111.
Shikimate <=> 3-Dehydroshikimate. Shikimate + NAD+ <=> 3-Dehydroshikimate + NADH + H+ (R06847, EC 1.1.1.24). Catalysed by quinate/shikimate dehydrogenase (NAD+): BC1001_4109.
Indoleglycerol phosphate <=> Indole. Indoleglycerol phosphate <=> Indole + D-Glyceraldehyde 3-phosphate (R02340, EC 4.2.1.20). Catalysed by tryptophan synthase alpha chain: BC1001_4906; tryptophan synthase beta chain: BC1001_4904.
Indole => L-Tryptophan. L-Serine + Indole <=> L-Tryptophan + H2O (R00674, EC 4.2.1.20). Catalysed by tryptophan synthase alpha chain: BC1001_4906; tryptophan synthase beta chain: BC1001_4904.
Quinate <=> 3-Dehydroquinate. Quinate + NAD+ <=> 3-Dehydroquinate + NADH + H+ (R01872, EC 1.1.1.24). Catalysed by quinate/shikimate dehydrogenase (NAD+): BC1001_4109.
2-Amino-3,7-dideoxy-D-threo-hept-6-ulosonic acid => 3-Dehydroquinate. 2-Amino-3,7-dideoxy-D-threo-hept-6-ulosonic acid + H2O + NAD+ <=> 3-Dehydroquinate + Ammonia + NADH + H+ (R08569, EC 1.4.1.24). Catalysed by 3-dehydroquinate synthase II: BC1001_PA6183.

The pathway described above: Phenylalanine, tyrosine and tryptophan biosynthesis - Burkholderia sp. CCGE1001
KEGG pathway bug00400
Class: Metabolism > Amino acid metabolism

Modules complete in this genome:
Shikimate pathway, phosphoenolpyruvate + erythrose-4P => chorismate (M00022)
Tryptophan biosynthesis, chorismate => tryptophan (M00023)
Phenylalanine biosynthesis, chorismate => phenylpyruvate => phenylalanine (M00024)
Tyrosine biosynthesis, chorismate => HPP => tyrosine (M00025)
